One subsystem of 180_genome (pavan-kumar-s/community_modelling), a genome-scale metabolic model of an organism or community that the file does not name: 5 reactions and 36 genes.

reaction | equation | compartment | EC | gene rule | PMID
ATP phosphohydrolase (protein-secreting) | H2O + ATP -> Phosphate + H+ + ADP | cytosol | 7.6.2.2, 3.6.3.44 | (NODE_1_1327498_1325747 or NODE_1_745856_744357 or NODE_1_451783_453153) and (NODE_1_10674_11825 or NODE_2_262923_264104 or NODE_2_126254_125052) and (NODE_1_743397_742081 or NODE_1_1325725_1324358) and (NODE_1_364436_365503 or NODE_1_1328854_1327883) and NODE_1_1736801_1734003 and NODE_1_924128_923385 and (NODE_1_1863221_1861503 or NODE_1_1095585_1094323 or NODE_1_88835_87102 or NODE_1_297703_299259 or NODE_1_90541_88868 or NODE_1_1873998_1872481 or NODE_1_2215709_2214972 or NODE_1_1960437_1961957 or NODE_1_2131118_2129484 or NODE_1_965521_964772 or NODE_1_530328_528874 or NODE_1_214729_213980 or NODE_1_1246678_1245920 or NODE_1_37082_38242 or NODE_1_2230661_2231422 or NODE_1_1790380_1789460 or NODE_1_182665_183411 or NODE_1_1789481_1788564 or NODE_1_1250240_1249491 or NODE_1_2266413_2267960 or NODE_1_1251214_1250279 or NODE_1_2127306_2128007) | -
UDP-N-acetyl-D-glucosamine 2-epimerase | H2O + UDP-N-acetylglucosamine -> UDP + N-Acetyl-D-mannosamine | cytosol | 5.1.3.14 | NODE_1_2034674_2033532 | -
UDP-N-acetyl-D-glucosamine 2-epimerase | UDP-N-acetylglucosamine <-> UDP-N-acetyl-D-mannosamine | cytosol | 5.1.3.14 | NODE_1_2034674_2033532 | -
N-acetyl-D-mannosamine N-acetylmannosaminohydrolase | H2O + UDP-N-acetyl-D-mannosamine -> UDP + N-Acetyl-D-mannosamine | cytosol | 5.1.3.14 | NODE_1_2034674_2033532 | -
UDP-N-acetyl-D-glucosamine:undecaprenyl-phosphate N-acetyl-D-glucosamine phosphotransferase | UDP-N-acetylglucosamine + Undecaprenylphosphate <-> UMP + Undecaprenyl diphospho N-acetyl-glucosamine | cytosol | 2.7.8.33 | NODE_1_2059570_2058704 | -

Subsystem: poly(ribitol phosphate) wall teichoic acid biosynthesis I (B. subtilis)